Pathway: Nucleotide metabolism - Spinacia oleracea (spinach)
KEGG pathway soe01232
Organism: Spinacia oleracea (spinach) (Eukaryotes > Plants > Eudicots > Goosefoot family)
Projected from a reference pathway through KEGG orthologs, so not all of it need apply to this organism.
Only part of this genome's gene assignments is listed here.
Class: Pathway map

Deoxyribonucleotide biosynthesis, ADP/GDP/CDP/UDP => dATP/dGTP/dCTP/dUTP (module M00053, complete in this genome)
1. ADP => dADP. dADP + Thioredoxin disulfide + H2O <=> Thioredoxin + ADP (R02017, EC 1.17.4.1). Catalysed by ribonucleoside-diphosphate reductase subunit M1: 110792679, 110794252; ribonucleoside-diphosphate reductase subunit M2: 110783576, 110784989, 130469574.
2. dADP <=> dATP. ATP + dADP <=> ADP + dATP (R01137, EC 2.7.4.6). Catalysed by nucleoside-diphosphate kinase: 110774835, 110803934.
3. New starting compound: GDP => dGDP. dGDP + Thioredoxin disulfide + H2O <=> GDP + Thioredoxin (R02019, EC 1.17.4.1). Catalysed by ribonucleoside-diphosphate reductase subunit M1: 110792679, 110794252; ribonucleoside-diphosphate reductase subunit M2: 110783576, 110784989, 130469574.
4. dGDP <=> dGTP. ATP + dGDP <=> ADP + dGTP (R01857, EC 2.7.4.6). Catalysed by nucleoside-diphosphate kinase: 110774835, 110803934.
5. New starting compound: CDP => dCDP. dCDP + Thioredoxin disulfide + H2O <=> Thioredoxin + CDP (R02024, EC 1.17.4.1). Catalysed by ribonucleoside-diphosphate reductase subunit M1: 110792679, 110794252; ribonucleoside-diphosphate reductase subunit M2: 110783576, 110784989, 130469574.
6. dCDP <=> dCTP. ATP + dCDP <=> ADP + dCTP (R02326, EC 2.7.4.6). Catalysed by nucleoside-diphosphate kinase: 110774835, 110803934.
7. New starting compound: UDP <=> dUDP. dUDP + Thioredoxin disulfide + H2O <=> Thioredoxin + UDP (R02018, EC 1.17.4.1). Catalysed by ribonucleoside-diphosphate reductase subunit M1: 110792679, 110794252; ribonucleoside-diphosphate reductase subunit M2: 110783576, 110784989, 130469574.
8. dUDP <=> dUTP. ATP + dUDP <=> ADP + dUTP (R02331, EC 2.7.4.6). Catalysed by nucleoside-diphosphate kinase: 110774835, 110803934.

Pyrimidine deoxyribonucleotide biosynthesis, UDP => dTTP (module M00938, complete in this genome)
1. UDP <=> dUDP. Reaction R02018 (110792679, 110794252, 110783576, 110784989, 130469574), as in step 7 of module M00053.
2. dUDP <=> dUTP. Reaction R02331 (110774835, 110803934), as in step 8 of module M00053.
3. dUTP => dUMP. dUTP + H2O <=> dUMP + Diphosphate (R02100, EC 3.6.1.23). Catalysed by dUTP diphosphatase: 110801338.
4. dUMP => dTMP. dUMP + 5,10-Methylenetetrahydrofolate <=> Dihydrofolate + dTMP (R02101, EC 2.1.1.45). Catalysed by dihydrofolate reductase / thymidylate synthase: 110803064.
5. dTMP => dTDP. ATP + dTMP <=> ADP + dTDP (R02094, EC 2.7.4.9). Catalysed by dTMP kinase: 110794806, 110802944.
6. dTDP <=> dTTP. ATP + dTDP <=> ADP + dTTP (R02093, EC 2.7.4.6). Catalysed by nucleoside-diphosphate kinase: 110774835, 110803934.

Guanine ribonucleotide biosynthesis, IMP => GDP,GTP (module M00050, complete in this genome)
1. IMP => Xanthosine 5'-phosphate. IMP + NAD+ + H2O <=> Xanthosine 5'-phosphate + NADH + H+ (R01130, EC 1.1.1.205). Catalysed by IMP dehydrogenase: 110779335, 110805358.
2. Xanthosine 5'-phosphate => GMP. ATP + Xanthosine 5'-phosphate + Ammonia <=> AMP + Diphosphate + GMP (R01230, EC 6.3.5.2). Catalysed by GMP synthase (glutamine-hydrolysing): 110782855. Alternatively: ATP + Xanthosine 5'-phosphate + L-Glutamine + H2O <=> AMP + Diphosphate + GMP + L-Glutamate (R01231, EC 6.3.5.2). Catalysed by GMP synthase (glutamine-hydrolysing): 110782855.
3. GMP <=> GDP. ATP + GMP <=> ADP + GDP (R00332, EC 2.7.4.8). Catalysed by guanylate kinase: 110793832, 110797858.
4. GDP <=> GTP. ATP + GDP <=> ADP + GTP (R00330, EC 2.7.4.6). Catalysed by nucleoside-diphosphate kinase: 110774835, 110803934.

Pyrimidine ribonucleotide biosynthesis, UMP => UDP/UTP,CDP/CTP (module M00052, complete in this genome)
1. UMP <=> UDP. ATP + UMP <=> ADP + UDP (R00158, EC 2.7.4.14, 2.7.4.22). Catalysed by uridylate kinase: 110803330; UMP-CMP kinase: 110774883, 110782381, 110790450, 110795033.
2. UDP <=> UTP. ATP + UDP <=> ADP + UTP (R00156, EC 2.7.4.6). Catalysed by nucleoside-diphosphate kinase: 110774835, 110803934.
3. UTP => CTP. ATP + UTP + Ammonia <=> ADP + Orthophosphate + CTP (R00571, EC 6.3.4.2). Catalysed by CTP synthase: 110777314, 110782921. Alternatively: ATP + UTP + L-Glutamine + H2O <=> ADP + Orthophosphate + CTP + L-Glutamate (R00573, EC 6.3.4.2). Catalysed by CTP synthase: 110777314, 110782921.
4. CTP <=> CDP. ATP + CDP <=> ADP + CTP (R00570, EC 2.7.4.6). Catalysed by nucleoside-diphosphate kinase: 110774835, 110803934.

Adenine ribonucleotide biosynthesis, IMP => ADP,ATP (module M00049, complete in this genome)
1. IMP => N6-(1,2-Dicarboxyethyl)-AMP. GTP + IMP + L-Aspartate <=> GDP + Orthophosphate + N6-(1,2-Dicarboxyethyl)-AMP (R01135, EC 6.3.4.4). Catalysed by adenylosuccinate synthase: 110782081.
2. N6-(1,2-Dicarboxyethyl)-AMP => AMP. N6-(1,2-Dicarboxyethyl)-AMP <=> Fumarate + AMP (R01083, EC 4.3.2.2). Catalysed by adenylosuccinate lyase: 110803287.
3. AMP <=> ADP. ATP + AMP <=> 2 ADP (R00127, EC 2.7.4.3). Catalysed by adenylate kinase: 110786006, 110787307, 110787310, 110790117, 110790577, 110792993, 110799886, 110801950; adenylate kinase: 110802747.
4. ADP <=> ATP. ATP + NDP <=> ADP + Nucleoside triphosphate (R00331, EC 2.7.4.6). Catalysed by nucleoside-diphosphate kinase: 110774835, 110803934.

Adenine ribonucleotide degradation, AMP => Urate (module M00958, partly present)
1. AMP => IMP. AMP + H2O <=> IMP + Ammonia (R00181, EC 3.5.4.6). Catalysed by AMP deaminase: 110784501, 110794881.
2. IMP => Inosine. IMP + H2O <=> Inosine + Orthophosphate (R01126, EC 3.1.3.5). Catalysed by 5'/3'-nucleotidase: 110796923, 110797735, 110801045.
3. From the substrate of step 1: AMP => Adenosine. AMP + H2O <=> Adenosine + Orthophosphate (R00183, EC 3.1.3.5). Catalysed by 5'/3'-nucleotidase: 110796923, 110797735, 110801045.
4. Adenosine => Inosine. Reaction R01560.
5. Inosine <=> Hypoxanthine. Reaction R01863.
6. Hypoxanthine => Xanthine. Hypoxanthine + NAD+ + H2O <=> Xanthine + NADH + H+ (R01768, EC 1.17.1.4). Catalysed by xanthine dehydrogenase/oxidase: 110801608. Alternatively: Hypoxanthine + Oxygen + H2O <=> Xanthine + Hydrogen peroxide (R01769, EC 1.17.3.2). Catalysed by xanthine dehydrogenase/oxidase: 110801608.
7. Xanthine => Urate. Xanthine + NAD+ + H2O <=> Urate + NADH + H+ (R02103, EC 1.17.1.4). Catalysed by xanthine dehydrogenase/oxidase: 110801608. Alternatively: Xanthine + H2O + Oxygen <=> Urate + Hydrogen peroxide (R02107, EC 1.17.3.2). Catalysed by xanthine dehydrogenase/oxidase: 110801608.

Further reactions
* GMP => Guanosine. GMP + H2O <=> Guanosine + Orthophosphate (R01227, EC 3.1.3.5). Catalysed by 5'/3'-nucleotidase: 110796923, 110797735, 110801045.
* ADP => AMP. ADP + H2O <=> AMP + Orthophosphate (R00122, EC 3.6.1.5). Catalysed by apyrase: 110782987, 110798615; apyrase: 110783954.
* Adenine <=> AMP. AMP + Diphosphate <=> Adenine + 5-Phospho-alpha-D-ribose 1-diphosphate (R00190, EC 2.4.2.7). Catalysed by adenine phosphoribosyltransferase: 110788393, 110795246, 110796342.
* Hypoxanthine => IMP. IMP + Diphosphate <=> Hypoxanthine + 5-Phospho-alpha-D-ribose 1-diphosphate (R01132, EC 2.4.2.8). Catalysed by hypoxanthine phosphoribosyltransferase: 110802714.
* GDP => GMP. GDP + H2O <=> GMP + Orthophosphate (R00328, EC 3.6.1.5). Catalysed by apyrase: 110782987, 110798615; apyrase: 110783954.
* dGMP => Deoxyguanosine. dGMP + H2O <=> Deoxyguanosine + Orthophosphate (R01968, EC 3.1.3.5, 3.1.3.89). Catalysed by 5'/3'-nucleotidase: 110796923, 110797735, 110801045; 5'-deoxynucleotidase: 110776417, 110786333.
* Guanine => GMP. GMP + Diphosphate <=> Guanine + 5-Phospho-alpha-D-ribose 1-diphosphate (R01229, EC 2.4.2.8). Catalysed by hypoxanthine phosphoribosyltransferase: 110802714.
* dGMP <=> dGDP. ATP + dGMP <=> ADP + dGDP (R02090, EC 2.7.4.8). Catalysed by guanylate kinase: 110793832, 110797858.
* CDP => CMP. CDP + H2O <=> CMP + Orthophosphate (R00514, EC 3.6.1.5). Catalysed by apyrase: 110782987, 110798615; apyrase: 110783954.
* Uracil => UMP. UMP + Diphosphate <=> Uracil + 5-Phospho-alpha-D-ribose 1-diphosphate (R00966, EC 2.4.2.9). Catalysed by uracil phosphoribosyltransferase: 110795776.
* UMP => Uridine. UMP + H2O <=> Uridine + Orthophosphate (R00963, EC 3.1.3.5). Catalysed by 5'/3'-nucleotidase: 110796923, 110797735, 110801045.
* Uridine => UMP. ATP + Uridine <=> ADP + UMP (R00964, EC 2.7.1.48). Catalysed by uridine kinase: 110782087, 110795296, 110795847, 110801970.
* Uridine => UMP. GTP + Uridine <=> GDP + UMP (R00968, EC 2.7.1.48). Catalysed by uridine kinase: 110782087, 110795296, 110795847, 110801970.
* Uridine => Uracil. Uridine + H2O <=> Uracil + D-Ribose (R01080, EC 3.2.2.3). Catalysed by uridine nucleosidase: 110777882, 110785951.
* CMP => Cytidine. CMP + H2O <=> Cytidine + Orthophosphate (R00511, EC 3.1.3.5, 3.1.3.91). Catalysed by 5'/3'-nucleotidase: 110796923, 110797735, 110801045; 7-methylguanosine nucleotidase: 110784536.
* Cytidine => CMP. ATP + Cytidine <=> ADP + CMP (R00513, EC 2.7.1.48). Catalysed by uridine kinase: 110782087, 110795296, 110795847, 110801970.
* CMP <=> CDP. ATP + CMP <=> ADP + CDP (R00512, EC 2.7.4.14). Catalysed by UMP-CMP kinase: 110774883, 110782381, 110790450, 110795033.
* Cytidine => CMP. GTP + Cytidine <=> GDP + CMP (R00517, EC 2.7.1.48). Catalysed by uridine kinase: 110782087, 110795296, 110795847, 110801970.
* Cytidine => Uridine. Cytidine + H2O <=> Uridine + Ammonia (R01878, EC 3.5.4.5). Catalysed by cytidine deaminase: 110793860.
* dCTP => dCMP. dCTP + H2O <=> dCMP + Diphosphate (R01668, EC 3.6.1.12). Catalysed by dCTP diphosphatase: 110775089, 110787342, 110799116.
* dCMP => dUMP. dCMP + H2O <=> dUMP + Ammonia (R01663, EC 3.5.4.12). Catalysed by dCMP deaminase: 110787266.
* dUMP => dUDP. ATP + dUMP <=> ADP + dUDP (R02098, EC 2.7.4.9). Catalysed by dTMP kinase: 110794806, 110802944.
* dUMP => Deoxyuridine. dUMP + H2O <=> Deoxyuridine + Orthophosphate (R02102, EC 3.1.3.5, 3.1.3.89). Catalysed by 5'/3'-nucleotidase: 110796923, 110797735, 110801045; 5'-deoxynucleotidase: 110776417, 110786333.
* Deoxyuridine => dUMP. ATP + Deoxyuridine <=> ADP + dUMP (R02099, EC 2.7.1.21). Catalysed by thymidine kinase: 110803839.
* dCMP => Deoxycytidine. dCMP + H2O <=> Deoxycytidine + Orthophosphate (R01664, EC 3.1.3.5, 3.1.3.89). Catalysed by 5'/3'-nucleotidase: 110796923, 110797735, 110801045; 5'-deoxynucleotidase: 110776417, 110786333.
* dCMP <=> dCDP. ATP + dCMP <=> ADP + dCDP (R01665, EC 2.7.4.14). Catalysed by UMP-CMP kinase: 110774883, 110782381, 110790450, 110795033.
* Deoxycytidine => Deoxyuridine. Deoxycytidine + H2O <=> Deoxyuridine + Ammonia (R02485, EC 3.5.4.5). Catalysed by cytidine deaminase: 110793860.
* dTMP => Thymidine. dTMP + H2O <=> Thymidine + Orthophosphate (R01569, EC 3.1.3.5, 3.1.3.89). Catalysed by 5'/3'-nucleotidase: 110796923, 110797735, 110801045; 5'-deoxynucleotidase: 110776417, 110786333.
* Thymidine => dTMP. ATP + Thymidine <=> ADP + dTMP (R01567, EC 2.7.1.21). Catalysed by thymidine kinase: 110803839.
* dTDP => dTMP. dTDP + H2O <=> dTMP + Orthophosphate (R02092, EC 3.6.1.5). Catalysed by apyrase: 110782987, 110798615; apyrase: 110783954.
* dTTP => dTDP. dTTP + H2O <=> dTDP + Orthophosphate (R02095, EC 3.6.1.5). Catalysed by apyrase: 110782987, 110798615; apyrase: 110783954.
* dTTP => dTMP. dTTP + H2O <=> dTMP + Diphosphate (R11323, EC 3.6.1.9). Catalysed by ectonucleotide pyrophosphatase/phosphodiesterase family member 1/3: 110793855.
* Adenosine <=> AMP. ATP + Adenosine <=> ADP + AMP (R00185, EC 2.7.1.20). Catalysed by adenosine kinase: 110796217.
* Xanthine => Xanthosine 5'-phosphate. Xanthosine 5'-phosphate + Diphosphate <=> Xanthine + 5-Phospho-alpha-D-ribose 1-diphosphate (R02142, EC 2.4.2.8). Catalysed by hypoxanthine phosphoribosyltransferase: 110802714.
* Xanthosine 5'-phosphate => Xanthosine. Xanthosine 5'-phosphate + H2O <=> Xanthosine + Orthophosphate (R02719, EC 3.1.3.5). Catalysed by 5'/3'-nucleotidase: 110796923, 110797735, 110801045.
* ATP => ADP. ATP + H2O <=> ADP + Orthophosphate (R00086, EC 3.6.1.15, 3.6.1.5). Catalysed by apyrase: 110782987, 110798615; nucleoside-triphosphatase: 110789891; apyrase: 110783954.
* ATP => AMP. ATP + H2O <=> AMP + Diphosphate (R00087, EC 3.6.1.9). Catalysed by ectonucleotide pyrophosphatase/phosphodiesterase family member 1/3: 110793855.
* GTP => GDP. GTP + H2O <=> GDP + Orthophosphate (R00335, EC 3.6.1.5). Catalysed by apyrase: 110782987, 110798615; apyrase: 110783954.
* GTP => GMP. GTP + H2O <=> GMP + Diphosphate (R00426, EC 3.6.1.9). Catalysed by ectonucleotide pyrophosphatase/phosphodiesterase family member 1/3: 110793855.
* UTP => UDP. UTP + H2O <=> UDP + Orthophosphate (R00159, EC 3.6.1.5). Catalysed by apyrase: 110782987, 110798615; apyrase: 110783954.
* UTP => UMP. UTP + H2O <=> UMP + Diphosphate (R00662, EC 3.6.1.9). Catalysed by ectonucleotide pyrophosphatase/phosphodiesterase family member 1/3: 110793855.
* CTP => CMP. CTP + H2O <=> CMP + Diphosphate (R00515, EC 3.6.1.9). Catalysed by ectonucleotide pyrophosphatase/phosphodiesterase family member 1/3: 110793855.
* CTP => CDP. CTP + H2O <=> CDP + Orthophosphate (R00569, EC 3.6.1.5). Catalysed by apyrase: 110782987, 110798615; apyrase: 110783954.
* XTP => Xanthosine 5'-phosphate. XTP + H2O <=> Xanthosine 5'-phosphate + Diphosphate (R02720, EC 3.6.1.66). Catalysed by XTP/dITP diphosphohydrolase: 110778164.
* dIDP <=> dITP. ATP + dIDP <=> ADP + dITP (R03530, EC 2.7.4.6). Catalysed by nucleoside-diphosphate kinase: 110774835, 110803934.
* dITP => 2'-Deoxyinosine 5'-phosphate. dITP + H2O <=> 2'-Deoxyinosine 5'-phosphate + Diphosphate (R03531, EC 3.6.1.66). Catalysed by XTP/dITP diphosphohydrolase: 110778164.
* 2'-Deoxyinosine 5'-phosphate => Deoxyinosine. 2'-Deoxyinosine 5'-phosphate + H2O <=> Deoxyinosine + Orthophosphate (R12958, EC 3.1.3.5, 3.1.3.89). Catalysed by 5'/3'-nucleotidase: 110796923, 110797735, 110801045; 5'-deoxynucleotidase: 110776417, 110786333.
* ITP => IDP. ITP + H2O <=> IDP + Orthophosphate (R00719, EC 3.6.1.5). Catalysed by apyrase: 110782987, 110798615; apyrase: 110783954.
* IDP <=> ITP. ATP + IDP <=> ADP + ITP (R00722, EC 2.7.4.6). Catalysed by nucleoside-diphosphate kinase: 110774835, 110803934.
* IDP => IMP. IDP + H2O <=> IMP + Orthophosphate (R00961, EC 3.6.1.5). Catalysed by apyrase: 110782987, 110798615; apyrase: 110783954.
* dAMP <=> dADP. ATP + dAMP <=> ADP + dADP (R01547, EC 2.7.4.3). Catalysed by adenylate kinase: 110786006, 110787307, 110787310, 110790117, 110790577, 110792993, 110799886, 110801950; adenylate kinase: 110802747.
* dAMP => Deoxyadenosine. dAMP + H2O <=> Deoxyadenosine + Orthophosphate (R02088, EC 3.1.3.5, 3.1.3.89). Catalysed by 5'/3'-nucleotidase: 110796923, 110797735, 110801045; 5'-deoxynucleotidase: 110776417, 110786333.

Modules complete in this genome
* Adenine ribonucleotide biosynthesis, IMP => ADP,ATP (M00049)
* Guanine ribonucleotide biosynthesis, IMP => GDP,GTP (M00050)
* Pyrimidine ribonucleotide biosynthesis, UMP => UDP/UTP,CDP/CTP (M00052)
* Deoxyribonucleotide biosynthesis, ADP/GDP/CDP/UDP => dATP/dGTP/dCTP/dUTP (M00053)
* Pyrimidine deoxyribonucleotide biosynthesis, UDP => dTTP (M00938)
